One subsystem of BIN_15_SEED_model (celawson87/reverseEcology), a genome-scale metabolic model of an organism or community that the file does not name: 18 reactions and 10 genes.
The model file names no subsystems; reactions are grouped by the subsystem or pathway that their identifiers have in BiGG, VMH, KEGG or MetaCyc, so a group may be only a fragment of its pathway.

1. (S)-3-Hydroxytetradecanoyl-CoA hydro-lyase, EC 4.2.1.74
   (S)-3-Hydroxytetradecanoyl-CoA <-> H2O + (2E)-Tetradecenoyl-CoA  (cytosol_0)
   Genes: kb|g.261670.CDS.590 or kb|g.261670.CDS.1700 or kb|g.261670.CDS.401 or kb|g.261670.CDS.702 or kb|g.261670.CDS.1153

2. Lauroyl-CoA:acetyl-CoA C-acyltransferase, EC 2.3.1.16
   Lauroyl-CoA + Acetyl-CoA <-> CoA + 3-Oxotetradecanoyl-CoA  (cytosol_0)
   Genes: kb|g.261670.CDS.1212 or kb|g.261670.CDS.74 or kb|g.261670.CDS.235

3. (S)-3-Hydroxytetradecanoyl-CoA:NAD+ oxidoreductase, EC 1.1.1.35
   NAD + (S)-3-Hydroxytetradecanoyl-CoA <-> H+ + NADH + 3-Oxotetradecanoyl-CoA  (cytosol_0)
   Genes: unknown gene and (kb|g.261670.CDS.542 or kb|g.261670.CDS.405)

4. (S)-Hydroxydecanoyl-CoA:NAD+ oxidoreductase, EC 1.1.1.35
   (S)-Hydroxydecanoyl-CoA + NAD <-> H+ + NADH + 3-Oxodecanoyl-CoA  (cytosol_0)
   Genes: unknown gene and (kb|g.261670.CDS.542 or kb|g.261670.CDS.405)

5. Octanoyl-CoA:acetyl-CoA C-acyltransferase, EC 2.3.1.16
   Octanoyl-CoA + Acetyl-CoA <-> 3-Oxodecanoyl-CoA + CoA  (cytosol_0)
   Genes: kb|g.261670.CDS.1212 or kb|g.261670.CDS.74 or kb|g.261670.CDS.235

6. (S)-Hydroxydecanoyl-CoA hydro-lyase, EC 4.2.1.74
   (S)-Hydroxydecanoyl-CoA <-> H2O + (2E)-Decenoyl-CoA  (cytosol_0)
   Genes: kb|g.261670.CDS.590 or kb|g.261670.CDS.1700 or kb|g.261670.CDS.401 or kb|g.261670.CDS.702 or kb|g.261670.CDS.1153

7. (S)-3-Hydroxydodecanoyl-CoA hydro-lyase, EC 4.2.1.74
   (S)-3-Hydroxydodecanoyl-CoA <-> (2E)-Dodecenoyl-CoA + H2O  (cytosol_0)
   Genes: kb|g.261670.CDS.590 or kb|g.261670.CDS.1700 or kb|g.261670.CDS.401 or kb|g.261670.CDS.702 or kb|g.261670.CDS.1153

8. Hexanoyl-CoA:acetyl-CoA C-acyltransferase, EC 2.3.1.16
   Hexanoyl-CoA + Acetyl-CoA <-> 3-Oxooctanoyl-CoA + CoA  (cytosol_0)
   Genes: kb|g.261670.CDS.1212 or kb|g.261670.CDS.74 or kb|g.261670.CDS.235

9. (S)-Hydroxyoctanoyl-CoA:NAD+ oxidoreductase, EC 1.1.1.35
   (S)-Hydroxyoctanoyl-CoA + NAD <-> H+ + NADH + 3-Oxooctanoyl-CoA  (cytosol_0)
   Genes: unknown gene and (kb|g.261670.CDS.542 or kb|g.261670.CDS.405)

10. (S)-3-Hydroxyhexadecanoyl-CoA:NAD+ oxidoreductase, EC 1.1.1.35
   NAD + (S)-3-Hydroxyhexadecanoyl-CoA <-> H+ + 3-Oxopalmitoyl-CoA + NADH  (cytosol_0)
   Genes: unknown gene and (kb|g.261670.CDS.542 or kb|g.261670.CDS.405)

11. myristoyl-CoA:acetylCoA C-myristoyltransferase, EC 2.3.1.16
   Myristoyl-CoA + Acetyl-CoA <-> 3-Oxopalmitoyl-CoA + CoA  (cytosol_0)
   Genes: kb|g.261670.CDS.1212 or kb|g.261670.CDS.74 or kb|g.261670.CDS.235

12. (S)-3-Hydroxydodecanoyl-CoA:NAD+ oxidoreductase, EC 1.1.1.35
   (S)-3-Hydroxydodecanoyl-CoA + NAD <-> H+ + NADH + 3-Oxododecanoyl-CoA  (cytosol_0)
   Genes: unknown gene and (kb|g.261670.CDS.542 or kb|g.261670.CDS.405)

13. Decanoyl-CoA:acetyl-CoA C-acyltransferase, EC 2.3.1.16
   Decanoyl-CoA + Acetyl-CoA <-> 3-Oxododecanoyl-CoA + CoA  (cytosol_0)
   Genes: kb|g.261670.CDS.1212 or kb|g.261670.CDS.74 or kb|g.261670.CDS.235

14. (S)-Hydroxyhexanoyl-CoA hydro-lyase, EC 4.2.1.74
   (S)-Hydroxyhexanoyl-CoA <-> H2O + (2E)-Hexenoyl-CoA  (cytosol_0)
   Genes: kb|g.261670.CDS.590 or kb|g.261670.CDS.1700 or kb|g.261670.CDS.401 or kb|g.261670.CDS.702 or kb|g.261670.CDS.1153

15. Acetyl-CoA:acetyl-CoA C-acetyltransferase, EC 2.3.1.16
   Butyryl-CoA + Acetyl-CoA <-> CoA + 3-Oxohexanoyl-CoA  (cytosol_0)
   Genes: (kb|g.261670.CDS.1212 or kb|g.261670.CDS.74 or kb|g.261670.CDS.235) or (kb|g.261670.CDS.1212 or kb|g.261670.CDS.74 or kb|g.261670.CDS.235)

16. (S)-Hydroxyhexanoyl-CoA:NAD+ oxidoreductase, EC 1.1.1.35
   NAD + (S)-Hydroxyhexanoyl-CoA <-> H+ + NADH + 3-Oxohexanoyl-CoA  (cytosol_0)
   Genes: unknown gene and (kb|g.261670.CDS.542 or kb|g.261670.CDS.405)

17. (S)-3-Hydroxyhexadecanoyl-CoA hydro-lyase, EC 4.2.1.74
   (S)-3-Hydroxyhexadecanoyl-CoA <-> (2E)-Hexadecenoyl-CoA + H2O  (cytosol_0)
   Genes: kb|g.261670.CDS.590 or kb|g.261670.CDS.1700 or kb|g.261670.CDS.401 or kb|g.261670.CDS.702 or kb|g.261670.CDS.1153

18. (S)-Hydroxyoctanoyl-CoA hydro-lyase, EC 4.2.1.74
   (S)-Hydroxyoctanoyl-CoA <-> H2O + (2E)-Octenoyl-CoA  (cytosol_0)
   Genes: kb|g.261670.CDS.590 or kb|g.261670.CDS.1700 or kb|g.261670.CDS.401 or kb|g.261670.CDS.702 or kb|g.261670.CDS.1153

Genes: kb|g.261670.CDS.590, kb|g.261670.CDS.1700, kb|g.261670.CDS.401, kb|g.261670.CDS.702, kb|g.261670.CDS.1153, kb|g.261670.CDS.1212, kb|g.261670.CDS.74, kb|g.261670.CDS.235, kb|g.261670.CDS.542, kb|g.261670.CDS.405

Subsystem: Fatty acid elongation